# Cardiolipin Biosynthesis CL(18:1(9Z)/20:4(5Z,8Z,11Z,14Z)/18:4(6Z,9Z,12Z,15Z)/22:5(4Z,7Z,10Z,13Z,16Z)) (SMP0654500)

Organism: Rattus norvegicus
Category: Metabolite Pathway / Metabolic

## Description
Cardiolipin (CL) is an important component of the inner mitochondrial membrane where it constitutes about 20% of the total lipid composition. It is essential for the optimal function of numerous enzymes that are involved in mitochondrial energy metabolism (Wikipedia). Cardiolipin biosynthesis occurs mainly in the mitochondria, but there also exists an alternative synthesis route for CDP-diacylglycerol that takes place in the endoplasmic reticulum. This second route may supplement this pathway. All membrane-localized enzymes are coloured dark green in the image. First, dihydroxyacetone phosphate (or glycerone phosphate) from glycolysis is used by the cytosolic enzyme glycerol-3-phosphate dehydrogenase [NAD(+)] to synthesize sn-glycerol 3-phosphate. Second, the mitochondrial outer membrane enzyme glycerol-3-phosphate acyltransferase esterifies an acyl-group to the sn-1 position of sn-glycerol 3-phosphate to form 1-acyl-sn-glycerol 3-phosphate (lysophosphatidic acid or LPA). Third, the enzyme 1-acyl-sn-glycerol-3-phosphate acyltransferase converts LPA into phosphatidic acid (PA or 1,2-diacyl-sn-glycerol 3-phosphate) by esterifying an acyl-group to the sn-2 position of the glycerol backbone. PA is then transferred to the inner mitochondrial membrane to continue cardiolipin synthesis. Fourth, magnesium-dependent phosphatidate cytidylyltransferase catalyzes the conversion of PA into CDP-diacylglycerol. Fifth, CDP-diacylglycerol--glycerol-3-phosphate 3-phosphatidyltransferase synthesizes phosphatidylglycerophosphate (PGP). Sixth, phosphatidylglycerophosphatase and protein-tyrosine phosphatase dephosphorylates PGP to form phosphatidylglycerol (PG). Last, cardiolipin synthase catalyzes the synthesis of cardiolipin by transferring a phosphatidyl group from a second CDP-diacylglycerol to PG. It requires a divalent metal cation cofactor.

## References
PMID 15057822, PMID 22673903, PMID 15489334, PMID 15632090